Cyanoamino acid metabolism in an organism or community that the file does not name
Subsystem of S88_minglc_871_04-11-2021 (andreas-wagner-uzh/community-assembly-2022), a genome-scale metabolic model of an organism or community that the file does not name. It holds 3 reactions.
The model file names no subsystems; reactions are grouped by the subsystem or pathway that their identifiers have in BiGG, VMH, KEGG or MetaCyc, so a group may be only a fragment of its pathway.

reaction | equation | compartment | EC | gene rule | PMID
(Z)-phenylacetaldehyde-oxime hydro-lyase | (Z)-Phenylacetaldehyde oxime → H2O + Benzyl cyanide | cytosol | - | - | -
L-tyrosine,NADPH:oxygen oxidoreductase (N-hydroxylating) | N,N-Dihydroxy-L-tyrosine → H2O + CO2 + (Z)-4-Hydroxyphenylacetaldehyde-oxime | cytosol | - | - | -
4-hydroxyphenylacetaldehyde oxime, NADPH2:oxygen oxidoreductase | NADPH + O2 + H+ + (Z)-4-Hydroxyphenylacetaldehyde-oxime → 2 H2O + NADP + (S)-4-Hydroxymandelonitrile | cytosol | - | - | -